644 (emmaatlls/git_repository_emma): Tyrosine, Tryptophan, and Phenylalanine Metabolism
Organism: an organism or community that the file does not name
22 reactions and 30 genes.
The model file names no subsystems; reactions are grouped by the subsystem or pathway that their identifiers have in BiGG, VMH, KEGG or MetaCyc, so a group may be only a fragment of its pathway.

- H2O + 2 Phenylacetamide -> Ammonium + Phenylacetic acid in the cytosol. Amidase (EC 3.5.1.11, 3.5.1.4), encoded by JMCDPC_02354.
- D-Erythrose 4-phosphate + H2O + Phosphoenolpyruvate -> 2-Dehydro-3-deoxy-D-arabino-heptonate 7-phosphate + Phosphate in the cytosol. 3-deoxy-D-arabino-heptulosonate 7-phosphate synthetase (EC 2.5.1.54), encoded by JMCDPC_00411 or JMCDPC_04394.
- 2-Dehydro-3-deoxy-D-arabino-heptonate 7-phosphate -> 3-Dehydroquinate + Phosphate in the cytosol. 3-dehydroquinate synthase (EC 4.2.3.4), encoded by JMCDPC_01341 or JMCDPC_04448.
- 3-Dehydroquinate -> 3-Dehydroshikimate + H2O in the cytosol. 3-dehydroquinate dehydratase, irreversible (EC 4.2.1.10), encoded by JMCDPC_03257 or JMCDPC_03871.
- 3-Dehydroshikimate + H+ + NADPH <-> NADP+ + Shikimate in the cytosol. Shikimate dehydrogenase (EC 1.1.1.25, 1.1.1.282), encoded by JMCDPC_00201 or JMCDPC_04404.
- ATP + Shikimate -> ADP + H+ + Shikimate 5-phosphate in the cytosol. Shikimate kinase (EC 2.7.1.71), encoded by JMCDPC_00587 or JMCDPC_04448.
- Phosphoenolpyruvate + Shikimate 5-phosphate <-> 5-O-(1-Carboxyvinyl)-3-phosphoshikimate + Phosphate in the cytosol. 3-phosphoshikimate 1-carboxyvinyltransferase (EC 2.5.1.19), encoded by JMCDPC_03328.
- 5-O-(1-Carboxyvinyl)-3-phosphoshikimate -> Chorismate + Phosphate in the cytosol. Chorismate synthase (EC 4.2.3.5), encoded by JMCDPC_02340.
- Chorismate + L-Glutamine -> Anthranilate + L-Glutamate + H+ + Pyruvate in the cytosol. Anthranilate synthase (EC 4.1.3.27), encoded by JMCDPC_04886 or (JMCDPC_04886 and JMCDPC_04888).
- Anthranilate + 5-Phospho-alpha-D-ribose 1-diphosphate -> Diphosphate + N-(5-Phospho-D-ribosyl)anthranilate in the cytosol. Anthranilate phosphoribosyltransferase (EC 2.4.2.18), encoded by JMCDPC_01985 or JMCDPC_04883.
- N-(5-Phospho-D-ribosyl)anthranilate -> 1-(2-Carboxyphenylamino)-1-deoxy-D-ribulose 5-phosphate in the cytosol. Phosphoribosylanthranilate isomerase (irreversible) (EC 5.3.1.24), encoded by JMCDPC_03905.
- 1-(2-Carboxyphenylamino)-1-deoxy-D-ribulose 5-phosphate + H+ -> C'-(3-Indolyl)-glycerol 3-phosphate + CO2 + H2O in the cytosol. Indole-3-glycerol-phosphate synthase (EC 4.1.1.48), encoded by JMCDPC_04881.
- C'-(3-Indolyl)-glycerol 3-phosphate + L-Serine -> Glyceraldehyde 3-phosphate + H2O + L-Tryptophan in the cytosol. Tryptophan synthase (indoleglycerol phosphate) (EC 4.2.1.20), encoded by JMCDPC_03906 or JMCDPC_03907.
- C'-(3-Indolyl)-glycerol 3-phosphate -> Glyceraldehyde 3-phosphate + Indole in the cytosol. Tryptophan synthase (indoleglycerol phosphate) (EC 4.1.2.8, 4.2.1.20), encoded by JMCDPC_03906 or JMCDPC_03907.
- Indole + L-Serine -> H2O + L-Tryptophan in the cytosol. Tryptophan synthase (indole) (EC 4.2.1.122, 4.2.1.20), encoded by JMCDPC_03906.
- 2-Oxoglutarate + L-Phenylalanine <-> L-Glutamate + Phenylpyruvate in the cytosol. Phenylalanine transaminase (EC 2.6.1.1, 2.6.1.5, 2.6.1.57, 2.6.1.9), encoded by JMCDPC_01364 or JMCDPC_02077 or JMCDPC_02211 or JMCDPC_02791 or JMCDPC_02871 or JMCDPC_03155 or JMCDPC_03885 or JMCDPC_03962.
- 2-Oxoglutarate + L-Tyrosine <-> 3-(4-Hydroxyphenyl)pyruvate + L-Glutamate in the cytosol. Tyrosine transaminase (EC 2.6.1.1, 2.6.1.5, 2.6.1.57, 2.6.1.9), encoded by JMCDPC_01364 or JMCDPC_02077 or JMCDPC_02211 or JMCDPC_02791 or JMCDPC_02871 or JMCDPC_03155 or JMCDPC_03885 or JMCDPC_03962.
- 3-(4-Hydroxyphenyl)pyruvate + L-Glutamate -> 2-Oxoglutarate + L-Tyrosine in the cytosol. Tyrosine transaminase  irreversible (EC 2.6.1.1, 2.6.1.5, 2.6.1.57, 2.6.1.9), encoded by JMCDPC_03962.
- Chorismate -> Prephenate in the cytosol. Chorismate mutase (EC 5.4.99.5), encoded by JMCDPC_03326.
- NAD+ + Prephenate -> 3-(4-Hydroxyphenyl)pyruvate + CO2 + NADH in the cytosol. Prephenate dehydrogenase (EC 1.3.1.12), encoded by JMCDPC_03327.
- H+ + Prephenate -> CO2 + H2O + Phenylpyruvate in the cytosol. Prephenate dehydratase (EC 4.2.1.51, 4.2.1.91), encoded by JMCDPC_03326.
- H+ + Indolepyruvate <-> CO2 + Indole 3 acetaldehyde in the cytosol. Indole 3 pyruvate decarboxylase (EC 4.1.1.43, 4.1.1.74), no gene assigned.